AGORA 1.03 Listeria monocytogenes SLCC 2540: Methionine and cysteine metabolism
Organism: Listeria monocytogenes SLCC 2540
19 reactions and 15 genes.

reaction | equation | compartment | EC | gene rule | PMID
Methyltransferase | 5 Methyltetrahydropteroyltri L glutamate + S-Adenosyl-L-homocysteine + H+ <=> S-Adenosyl-L-methionine + Tetrahydropteroyltri L glutamate | cytosol | - | 879089.6.peg.1764 | -
S-adenosylhomocysteine nucleosidase reversible | S-Adenosyl-L-homocysteine + H2O <=> Adenine + S-Ribosyl-L-homocysteine | cytosol | 3.2.2.9 | 879089.6.peg.1575 and 879089.6.peg.1575 | -
S-ribosylhomocysteine cleavage enzyme | S-Ribosyl-L-homocysteine => 4,5-dihydroxy-2,3-pentanedione + L-homocysteine | cytosol | 4.4.1.21 | 879089.6.peg.1339 | -
O-Acetyl-L-homoserine acetate-lyase | O-Acetyl-L-homoserine + Reduced thioredoxin + thiosulfate(2-) <=> acetate + H+ + L-homocysteine + Sulfite + Oxidized thioredoxin | cytosol | - | 879089.6.peg.599 | -
cysteine synthase (Thiosulfate) | O-Acetyl-L-serine + Reduced thioredoxin + thiosulfate(2-) <=> acetate + L-cysteine + H+ + Sulfite + Oxidized thioredoxin | cytosol | - | 879089.6.peg.228 | -
Cysteine Desulfhydrase | L-cysteine + H2O => Hydrogen sulfide + Ammonium + pyruvate | cytosol | 4.4.1.1, 4.4.1.28, 4.4.1.8 | 879089.6.peg.1762 | -
O-acetylhomoserine (thiol)-lyase | O-Acetyl-L-homoserine + Hydrogen sulfide => acetate + H+ + L-homocysteine | cytosol | 2.5.1.49 | 879089.6.peg.599 | -
5 methyltetrahydropteroyltriglutamate homocysteine S methyltransferase | 5 Methyltetrahydropteroyltri L glutamate + L-homocysteine => L-methionine + Tetrahydropteroyltri L glutamate | cytosol | - | 879089.6.peg.1764 or 879089.6.peg.843 | -
Methionine Adenosyltransferase | ATP + H2O + L-methionine => S-Adenosyl-L-methionine + phosphate + Diphosphate | cytosol | 2.5.1.6 | 879089.6.peg.1747 | -
cysteine synthase | O-Acetyl-L-serine + Hydrogen sulfide => acetate + L-cysteine + H+ | cytosol | 2.5.1.47, 2.5.1.65 | 879089.6.peg.228 | -
O-Acetyl-L-homoserine succinate-lyase (adding cysteine) | O-Acetyl-L-homoserine + L-cysteine => acetate + L-cystathionine + H+ | cytosol | 2.5.1.48 | 879089.6.peg.1763 | -
cystathionine b-lyase | L-cystathionine + H2O => L-homocysteine + Ammonium + pyruvate | cytosol | 4.4.1.8 | 879089.6.peg.1762 | -
O-succinylhomoserine lyase reversible | L-cysteine + O-Succinyl-L-homoserine <=> L-cystathionine + H+ + Succinate | cytosol | - | 879089.6.peg.1763 | -
O-succinylhomoserine lyase (elimination), reversible | H2O + O-Succinyl-L-homoserine <=> 2-Oxobutanoate + H+ + Ammonium + Succinate | cytosol | 2.5.1.48, 4.2.99.9, 4.3.1 | 879089.6.peg.1763 | -
O-succinylhomoserine lyase (H2S), irreversible | Hydrogen sulfide + O-Succinyl-L-homoserine => H+ + L-homocysteine + Succinate | cytosol | 2.5.1.-, 2.5.1.48 | 879089.6.peg.1763 | -
homoserine O-trans-acetylase | Acetyl-CoA + L-homoserine <=> O-Acetyl-L-homoserine + CoA | cytosol | 2.3.1.31 | 879089.6.peg.598 | -
Serine acetyltransferase (EC 2.3.1.30) | Acetyl-CoA + L-serine => O-Acetyl-L-serine + CoA | cytosol | - | 879089.6.peg.1013 or 879089.6.peg.246 | -
2-keto-4-methylthiobutyrate transamination | 2-keto-4-methylthiobutyrate + L-glutamate(1-) => 2-Oxoglutarate + L-methionine | cytosol | 2.6.1.5, 2.6.1.57 | 879089.6.peg.299 | -
L-Serine Ammonia-Lyase Ec:4.3.1.17 | L-serine => Ammonium + pyruvate | cytosol | - | 879089.6.peg.1894 and 879089.6.peg.1895 | -

Genes: 879089.6.peg.1764, 879089.6.peg.1575, 879089.6.peg.599, 879089.6.peg.1762, 879089.6.peg.228, 879089.6.peg.598, 879089.6.peg.1747, 879089.6.peg.1763, 879089.6.peg.843, 879089.6.peg.1339, 879089.6.peg.1013, 879089.6.peg.246, 879089.6.peg.299, 879089.6.peg.1894, 879089.6.peg.1895